Pseudomonas_putida_KT2440_SEED_model (auz107/DS_Lab): Glutathione metabolism
Organism: Pseudomonas putida KT2440
5 reactions and 8 genes.
The model file names no subsystems; reactions are grouped by the subsystem or pathway that their identifiers have in BiGG, VMH, KEGG or MetaCyc, so a group may be only a fragment of its pathway.

reaction | equation | compartment | EC | gene rule | PMID
rxn00646: L-Glutamate:L-cysteine gamma-ligase (ADP-forming) | ATP + L-Glutamate + L-Cysteine => ADP + Phosphate + H+ + gamma-Glutamylcysteine | cytosol | 6.3.2.2 | peg.241 | -
rxn00351: gamma-L-Glutamyl-L-cysteine:glycine ligase (ADP-forming) | ATP + Glycine + gamma-Glutamylcysteine => ADP + Phosphate + GSH + H+ | cytosol | 6.3.2.3 | peg.4925 | -
rxn00086: glutathione:NADP+ oxidoreductase | NADP + 2 GSH <=> NADPH + H+ + Oxidized glutathione | cytosol | 1.8.1.7 | peg.3779 | -
rxn00205: Glutathione:hydrogen-peroxide oxidoreductase | H2O2 + 2 GSH => 2 H2O + Oxidized glutathione | cytosol | 1.11.1.9 | (peg.1859) or (peg.1673) or (peg.768) | -
rxn00198: Isocitrate:NADP+ oxidoreductase (decarboxylating) | NADP + Isocitrate => NADPH + CO2 + 2-Oxoglutarate | cytosol | 1.1.1.42 | (peg.3971) or (peg.3972) | -